Cardiolipin Biosynthesis CL(a-13:0/i-13:0/16:0/i-19:0) (SMP0433396, PW448045)

Organism: Mus musculus
Category: Metabolite Pathway / Metabolic
Propagated by homology from PW386037

Description
Cardiolipin (CL) is an important component of the inner mitochondrial membrane where it constitutes about 20% of the total lipid composition. It is essential for the optimal function of numerous enzymes that are involved in mitochondrial energy metabolism (Wikipedia). Cardiolipin biosynthesis occurs mainly in the mitochondria, but there also exists an alternative synthesis route for CDP-diacylglycerol that takes place in the endoplasmic reticulum. This second route may supplement this pathway. All membrane-localized enzymes are coloured dark green in the image. First, dihydroxyacetone phosphate (or glycerone phosphate) from glycolysis is used by the cytosolic enzyme glycerol-3-phosphate dehydrogenase [NAD(+)] to synthesize sn-glycerol 3-phosphate. Second, the mitochondrial outer membrane enzyme glycerol-3-phosphate acyltransferase esterifies an acyl-group to the sn-1 position of sn-glycerol 3-phosphate to form 1-acyl-sn-glycerol 3-phosphate (lysophosphatidic acid or LPA). Third, the enzyme 1-acyl-sn-glycerol-3-phosphate acyltransferase converts LPA into phosphatidic acid (PA or 1,2-diacyl-sn-glycerol 3-phosphate) by esterifying an acyl-group to the sn-2 position of the glycerol backbone. PA is then transferred to the inner mitochondrial membrane to continue cardiolipin synthesis. Fourth, magnesium-dependent phosphatidate cytidylyltransferase catalyzes the conversion of PA into CDP-diacylglycerol. Fifth, CDP-diacylglycerol--glycerol-3-phosphate 3-phosphatidyltransferase synthesizes phosphatidylglycerophosphate (PGP). Sixth, phosphatidylglycerophosphatase and protein-tyrosine phosphatase dephosphorylates PGP to form phosphatidylglycerol (PG). Last, cardiolipin synthase catalyzes the synthesis of cardiolipin by transferring a phosphatidyl group from a second CDP-diacylglycerol to PG. It requires a divalent metal cation cofactor.

Proteins
Glycerol-3-phosphate dehydrogenase [NAD(+)], cytoplasmic (Gpd1, P13707); Glycerol-3-phosphate dehydrogenase [NAD(+)], cytoplasmic (Gpd1, Q5DTS5); 1-Acyl-sn-glycerol-3-phosphate acyltransferase epsilon (Agpat5, Q9D1E8); 1-acyl-sn-glycerol-3-phosphate acyltransferase epsilon (Agpat5, Q8CGN6); Phosphatidate cytidylyltransferase 2 (Cds2, Q99L43); Phosphatidate cytidylyltransferase 2 (Cds2, Q6NSU1); CDP-diacylglycerol--glycerol-3-phosphate 3-phosphatidyltransferase, mitochondrial (Pgs1, Q8BHF7); CDP-diacylglycerol--glycerol-3-phosphate 3-phosphatidyltransferase, mitochondrial (Pgs1, Q8R4R7); Phosphatidylglycerophosphatase and protein-tyrosine phosphatase 1 (Ptpmt1, Q66GT5); Phosphatidylglycerophosphatase and protein-tyrosine phosphatase 1 (Ptpmt1, Q9D622); Glycerol-3-phosphate acyltransferase; Cardiolipin synthase

Genes in the diagram
Gpam, Crls1

Metabolites
Anteisotridecanoyl-CoA; CDP-DG(16:0/i-19:0); CDP-DG(a-13:0/i-13:0); Coenzyme A; Cytidine monophosphate; Cytidine triphosphate; Dihydroxyacetone phosphate; Glycerol 3-phosphate; Hydrogen Ion; Isotridecanoyl-CoA; LysoPA(a-13:0/0:0); NAD; NADH; PA(a-13:0/i-13:0); PG(16:0/16:0); PGP(a-13:0/i-13:0); Phosphate; Pyrophosphate; Water

Reactions among these elements
1. Dihydroxyacetone phosphate + NADH => Glycerol 3-phosphate + NAD; catalysed by Glycerol-3-phosphate dehydrogenase [NAD(+)], cytoplasmic (Gpd1)
2. Anteisotridecanoyl-CoA + Glycerol 3-phosphate => Coenzyme A + LysoPA(a-13:0/0:0); catalysed by Glycerol-3-phosphate acyltransferase
3. LysoPA(a-13:0/0:0) + Isotridecanoyl-CoA => PA(a-13:0/i-13:0) + Coenzyme A; catalysed by 1-Acyl-sn-glycerol-3-phosphate acyltransferase epsilon
4. Cytidine triphosphate + PA(a-13:0/i-13:0) => Pyrophosphate + CDP-DG(a-13:0/i-13:0); catalysed by Phosphatidate cytidylyltransferase 2
5. CDP-DG(a-13:0/i-13:0) + Glycerol 3-phosphate => PGP(a-13:0/i-13:0) + Cytidine monophosphate; catalysed by CDP-diacylglycerol--glycerol-3-phosphate 3-phosphatidyltransferase, mitochondrial

References
PMID 3027100, PMID 3755721, PMID 3015943, PMID 1721057, PMID 16682971, PMID 16141072